A KEGG organism pathway
Organism: Bradyrhizobium sp. ORS 285 (Prokaryotes > Bacteria > Alphaproteobacteria > Bradyrhizobium)
Projected from a reference pathway through KEGG orthologs, so not all of it need apply to this organism.

[Reactions]
- Perillyl aldehyde => Perillic acid. Perillyl aldehyde + H2O + NAD+ <=> Perillic acid + NADH + H+ (R06366, EC 1.2.1.3). Catalysed by aldehyde dehydrogenase (NAD+): xylC (BRAD285_2913), BRAD285_4865, BRAD285_1084, BRAD285_3199, BRAD285_2770.
- (R)-Limonene => Limonene-1,2-epoxide. (R)-Limonene + NADH + Oxygen + H+ <=> Limonene-1,2-epoxide + NAD+ + H2O (R06398, EC 1.14.13.107). Catalysed by limonene 1,2-monooxygenase: BRAD285_7739.
- (S)-Limonene => (4S)-Limonene-1,2-epoxide. (S)-Limonene + NADH + H+ + Oxygen <=> (4S)-Limonene-1,2-epoxide + NAD+ + H2O (R09385, EC 1.14.13.107). Catalysed by limonene 1,2-monooxygenase: BRAD285_7739.
- (S)-Limonene => (4S)-Limonene-1,2-epoxide. (S)-Limonene + NADPH + Oxygen + H+ <=> (4S)-Limonene-1,2-epoxide + NADP+ + H2O (R09389, EC 1.14.13.107). Catalysed by limonene 1,2-monooxygenase: BRAD285_7739.
- (R)-Limonene => Limonene-1,2-epoxide. (R)-Limonene + NADPH + Oxygen + H+ <=> Limonene-1,2-epoxide + NADP+ + H2O (R09393, EC 1.14.13.107). Catalysed by limonene 1,2-monooxygenase: BRAD285_7739.

Name of this pathway: Limonene and pinene degradation - Bradyrhizobium sp. ORS 285
KEGG pathway bro00903
Class: Metabolism > Metabolism of terpenoids and polyketides
